AGORA2 Lactococcus garvieae 8831: Lysine metabolism
Organism: Lactococcus garvieae 8831
10 reactions and 13 genes.
Reactions are grouped by the subsystem they have in other AGORA2 strains.

1. Lysine biosynthesis AAA pathway 2/AcetylCoA to Lysine
   N2-Acetyl-L-aminoadipyl-delta-phosphate + NADPH => N2-Acetyl-L-aminoadipate semialdehyde + NADP+ + phosphate  (cytoplasm)
   Genes: WP_019294325.1 or LG8831_RS0110265
   MetaNetX MNXR22677

2. N2-(D-1-carboxylethyl)-L-lysine:NADP+ oxidoreductase (L-lysine-forming)
   H2O + Lysopine + NADP+ <=> H+ + L-lysine + NADPH + Pyruvate  (cytoplasm)
   Genes: LG8831_RS0108260 or WP_017370559.1

3. 4-hydroxy-tetrahydrodipicolinate synthase
   L-Aspartate 4-semialdehyde + Pyruvate <=> 4-hydroxy-tetrahydrodipicolinate + H2O + H+  (cytoplasm)
   Genes: 913847.4.1261.peg or 913847.4.1928.peg

4. 4-hydroxy-tetrahydrodipicolinate reductase
   4-hydroxy-tetrahydrodipicolinate + H+ + NADH <=> H2O + NAD+ + 2,3,4,5-Tetrahydrodipicolinate  (cytoplasm)
   Genes: 913847.4.1927.peg

5. L,L-diaminopimelate aminotransferase (irreversible)
   L-glutamate + H2O + H+ + 2,3,4,5-Tetrahydrodipicolinate => LL-2,6-Diaminoheptanedioate + 2-Oxoglutarate  (cytoplasm)
   Genes: 913847.4.1926.peg

6. Acetyl-L,L-diaminopimelate aminotransferase, EC 2.6.1.-
   2-Oxoglutarate + N6-Acetyl-LL-2,6-diaminoheptanedioate <=> N Acetyl L 2 amino 6 oxopimelate + L-glutamate  (cytoplasm)
   Genes: 913847.4.1923.peg
   MetaNetX MNXR36038

7. 2,3,4,5-Tetrahydrodipicolinate:NAD+ oxidoreductase
   NAD+ + 2,3,4,5-Tetrahydrodipicolinate <=> 2,3-Dihydrodipicolinate + H+ + NADH  (cytoplasm)
   Genes: WP_019293350.1

8. dihydrodipicolinate reductase (NADPH), EC 1.3.1.26
   2,3-Dihydrodipicolinate + H+ + NADPH => NADP+ + 2,3,4,5-Tetrahydrodipicolinate  (cytoplasm)
   Genes: WP_019293350.1
   MetaNetX MNXR1556

9. N-acetyl-L,L-diaminopimelate deacetylase irreversible
   H2O + N6-Acetyl-LL-2,6-diaminoheptanedioate => LL-2,6-Diaminoheptanedioate + Acetate  (cytoplasm)
   Genes: LG8831_RS0110255

10. diaminopimelate decarboxylase, EC 4.1.1.20
   meso-2,6-Diaminoheptanedioate + H+ => CO2 + L-lysine  (cytoplasm)
   Genes: 913847.4.1783_21.peg or 913847.4.543_21.peg
   MetaNetX MNXR1430

Genes: 913847.4.1926.peg, 913847.4.1927.peg, 913847.4.1261.peg, 913847.4.1928.peg, WP_019294325.1, LG8831_RS0110265, 913847.4.1923.peg, LG8831_RS0108260, WP_017370559.1, LG8831_RS0110255, 913847.4.1783_21.peg, 913847.4.543_21.peg, WP_019293350.1